Pyruvate metabolism in Secundilactobacillus collinoides
Subsystem of Lactobacillus collinoides strain 237 (Tjmoutinho/Lactobacillus), a genome-scale metabolic model of Secundilactobacillus collinoides. It holds 11 reactions and 17 genes.
The model file names no subsystems; reactions are grouped by the subsystem or pathway that their identifiers have in BiGG, VMH, KEGG or MetaCyc, so a group may be only a fragment of its pathway.

- 2 Cytochrome c3+ + D-Lactate <=> Pyruvate + 2 H+ + 2 Cytochrome c2+ in the cytosol. (R)-Lactate:ferricytochrome-c 2-oxidoreductase (EC 1.1.2.4), encoded by 33960_._6_._peg_._1252 or 33960_._6_._peg_._1777 or 33960_._6_._peg_._3436.
- O2 + Phosphate + Pyruvate + H+ => CO2 + H2O2 + Acetylphosphate in the cytosol. Pyruvate:oxygen 2-oxidoreductase (phosphorylating) (EC 1.2.3.3), encoded by 33960_._6_._peg_._1372 or 33960_._6_._peg_._2597 or 33960_._6_._peg_._3322.
- PPi + Acetate <=> Phosphate + Acetylphosphate in the cytosol. diphosphate:acetate phosphotransferase (EC 2.7.2.12), encoded by 33960_._6_._peg_._1152 or 33960_._6_._peg_._1506.
- NAD + D-Lactate <=> NADH + Pyruvate + H+ in the cytosol. (R)-Lactate:NAD+ oxidoreductase (EC 1.1.1.28), encoded by (33960_._6_._peg_._1252 or 33960_._6_._peg_._1777 or 33960_._6_._peg_._3436) or (33960_._6_._peg_._1252 or 33960_._6_._peg_._1777 or 33960_._6_._peg_._3436).
- 2 Cytochrome c3+ + L-Lactate <=> Pyruvate + 2 H+ + 2 Cytochrome c2+ in the cytosol. (S)-Lactate:ferricytochrome-c 2-oxidoreductase (EC 1.1.2.3), encoded by 33960_._6_._peg_._1655 or 33960_._6_._peg_._2908 or 33960_._6_._peg_._2932.
- ATP + Phosphate + Pyruvate <=> PPi + AMP + Phosphoenolpyruvate + 2 H+ in the cytosol. ATP:pyruvate,phosphate phosphotransferase (EC 2.7.9.1), encoded by 33960_._6_._peg_._1601.
- Oxaloacetate + H+ => CO2 + Pyruvate in the cytosol. oxaloacetate carboxy-lyase (pyruvate-forming) (EC 1.1.1.38, 1.1.1.40, 4.1.1.112), encoded by 33960_._6_._peg_._2163.
- H2O + NAD + L-Lactaldehyde <=> NADH + 2 H+ + L-Lactate in the cytosol. (S)-lactaldehyde:NAD+ oxidoreductase (EC 1.2.1.-, 1.2.1.21, 1.2.1.22), encoded by 33960_._6_._peg_._2375.
- L-Lactate <=> Formate + Acetaldehyde in the cytosol. (S)-lactate acetaldehyde-lyase (formate-forming) (EC 4.1.2.36), encoded by 33960_._6_._peg_._1591.
- NAD + L-Malate => NADH + CO2 + Pyruvate in the cytosol. (S)-malate:NAD+ oxidoreductase (decarboxylating) (EC 1.1.1.38, 1.1.1.39), encoded by 33960_._6_._peg_._966.
- NADP + L-Malate => NADPH + CO2 + Pyruvate in the cytosol. (S)-Malate:NADP+ oxidoreductase(oxaloacetate-decarboxylating) (EC 1.1.1.40), encoded by 33960_._6_._peg_._2912.

Genes: 33960_._6_._peg_._1372, 33960_._6_._peg_._2597, 33960_._6_._peg_._3322, 33960_._6_._peg_._1252, 33960_._6_._peg_._1777, 33960_._6_._peg_._3436, 33960_._6_._peg_._2163, 33960_._6_._peg_._1655, 33960_._6_._peg_._2908, 33960_._6_._peg_._2932, 33960_._6_._peg_._2375, 33960_._6_._peg_._1601, 33960_._6_._peg_._966, 33960_._6_._peg_._1152, 33960_._6_._peg_._1506, 33960_._6_._peg_._2912, 33960_._6_._peg_._1591